One subsystem of filtered-Reactions.tbl (DriesClose/Validation-PaRMMoSaHN), a genome-scale metabolic model of an organism or community that the file does not name: 7 reactions and 3 genes.

- H2O + L-Cysteine => H+ + Pyruvate + NH3 + H2S in the cytosol. L-Cysteine hydrogen-sulfide-lyase (deaminating; pyruvate-forming) (EC 4.4.1.1, 4.2.1.15), encoded by KDHFCO_00490 or KDHFCO_09215 or KDHFCO_11355. KEGG R00782; MetaNetX MNXR96994.
- H2O + L-Cystine <=> Pyruvate + NH3 + Thiocysteine in the cytosol. L-Cystine L-Cysteine-lyase (deaminating) (EC 4.4.1.1, 4.2.1.15), encoded by KDHFCO_00490 or KDHFCO_09215 or KDHFCO_11355. KEGG R02408; MetaNetX MNXR96943.
- H2O + Cystathionine => Pyruvate + NH3 + Homocysteine in the cytosol. Cystathionine L-homocysteine-lyase (deaminating) (EC 4.4.1.13, 4.4.1.6, 4.4.1.8), encoded by KDHFCO_00490 or KDHFCO_09215.
- H2O + Selenocystathionine => Pyruvate + NH3 + Selenohomocysteine in the cytosol. Selenocystathionine L-homocysteine-lyase (deaminating) (EC 4.4.1.13, 4.4.1.6, 4.4.1.8), encoded by KDHFCO_00490 or KDHFCO_09215. KEGG R04941; MetaNetX MNXR104316.
- H2O + H+ + S-Alkyl-L-cysteine => Pyruvate + NH3 + Alkyl thiol in the cytosol. S-Alkyl-L-cysteine alkylthiol-lyase (deaminating) (EC 4.4.1.13, 4.4.1.6, 4.4.1.8), encoded by KDHFCO_00490 or KDHFCO_09215. KEGG R02953; MetaNetX MNXR107849.
- H2O + H+ + S-Aryl-L-cysteine => Pyruvate + NH3 + RSH in the cytosol. RS-CH2-CH(NH3+)COO- thiol-lyase (deaminating) (EC 4.4.1.13, 4.4.1.6, 4.4.1.8), encoded by KDHFCO_00490 or KDHFCO_09215. KEGG R03528; MetaNetX MNXR108231.
- H2O + (2R)-2-azaniumyl-4-{[(2R)-2-azaniumyl-2-carboxylatoethyl]sulfanyl}butanoate => Pyruvate + NH3 + Homocysteine in the cytosol. L-cystathionine L-homocysteine-lyase (deaminating; pyruvate-forming) (EC 4.4.1.13, 4.4.1.6, 4.4.1.8), encoded by KDHFCO_00490 or KDHFCO_09215.

Subsystem: glucosinolate biosynthesis from homomethionine